Phosphatidylethanolamine Biosynthesis PE(24:0/16:0) (SMP0131720, PW133388)

Organism: Mus musculus
Category: Metabolite Pathway / Metabolic
Propagated by homology from PW016713

Summary
Phosphatidylethanolamines (PE) are a class of phospholipids that incorporate a phosphoric acid headgroup into a diacylglycerol backbone. They are the second most abundant phospholipid in eukaryotic cell membranes, and contrary to phosphatidylcholine, it is concentrated with phosphatidylserine in the cell membrane's inner leaflet. In Homo sapiens, there exist two phosphatidylethanolamine biosynthesis pathways. In the visualization, all enzymes that are dark green in colour are membrane-localized. The first pathway synthesizes phosphatidylethanolamine from ethanolamine via the Kennedy pathway. First, the cytosol-localized enzyme choline/ethanolamine kinase catalyzes the conversion of choline into phosphocholine. Second, choline-phosphate cytidylyltransferase, localized to the endoplasmic reticulum membrane, catalyzes the conversion of phosphocholine to CDP-choline. Last, choline/ethanolaminephosphotransferase catalyzes phosphatidylcholine biosynthesis from CDP-choline. It requires either magnesium or manganese ions as cofactors. Phosphatidylethanolamine is also synthesized from phosphatidylserine at the mitochondrial inner membrane by phosphatidylserine decarboxylase. Phosphatidylserine, itself, is synthesized using a base-exchange reaction with phosphatidylcholine. This reaction is catalyzed by phosphatidylserine synthase which is located in the endoplasmic reticulum membrane.

Reactions among these elements
1. Ethanolamine + Adenosine triphosphate => O-Phosphoethanolamine + Adenosine diphosphate + Hydrogen Ion; catalysed by Choline/ethanolamine kinase (Chka)
2. Cytidine triphosphate + O-Phosphoethanolamine => Pyrophosphate + CDP-ethanolamine; catalysed by Ethanolamine-phosphate cytidylyltransferase (Pcyt2)
3. CDP-ethanolamine + DG(24:0/16:0/0:0) => Cytidine monophosphate + PE(24:0/16:0); catalysed by Choline/ethanolaminephosphotransferase
4. PC(24:0/16:0) + L-Serine => Choline + PS(24:0/16:0); catalysed by Phosphatidylserine synthase
5. PS(24:0/16:0) => PE(24:0/16:0) + Carbon dioxide; catalysed by Phosphatidylserine decarboxylase

Proteins
Ethanolamine-phosphate cytidylyltransferase (Pcyt2, Q922E4)

Metabolites
Adenosine diphosphate; Adenosine triphosphate; Carbon dioxide; CDP-ethanolamine; Choline; Cytidine monophosphate; Cytidine triphosphate; DG(24:0/16:0/0:0); Ethanolamine; Hydrogen Ion; L-Serine; O-Phosphoethanolamine; PC(24:0/16:0); PE(24:0/16:0); Phosphatidylcholine; PS(24:0/16:0); Pyrophosphate

References
PMID 9714798, PMID 10706593, PMID 19468303, PMID 15489334, PMID 21183079, PMID 9516423, PMID 16141072